A KEGG organism pathway
Organism: Rhodococcus sp. M8 (Prokaryotes > Bacteria > Actinomycetota > Rhodococcus)
Derived from the reference map by orthology, which does not show that the pathway is active here.
Only part of this genome's gene assignments is listed here.

Reactions:
  5-Aminopentanoate <=> 5-Oxopentanoate. 5-Aminopentanoate + 2-Oxoglutarate <=> 5-Oxopentanoate + L-Glutamate (R02274, EC 2.6.1.48). Catalysed by 4-aminobutyrate aminotransferase / (S)-3-amino-2-methylpropionate transaminase / 5-aminovalerate transaminase: gabT (ISO16_11905), gabT (ISO16_16900).
  Crotonoyl-CoA => (S)-3-Hydroxybutanoyl-CoA. (S)-3-Hydroxybutanoyl-CoA <=> Crotonoyl-CoA + H2O (R03026, EC 4.2.1.17). Catalysed by enoyl-CoA hydratase: ISO16_27565.
  Acetoacetyl-CoA => Acetyl-CoA. 2 Acetyl-CoA <=> CoA + Acetoacetyl-CoA (R00238, EC 2.3.1.9). Catalysed by acetyl-CoA C-acetyltransferase: ISO16_14500, ISO16_21425, ISO16_21770, ISO16_22935.
  L-2-Aminoadipate 6-semialdehyde <=> L-2-Aminoadipate (R13037). Catalysed by L-aminoadipate-semialdehyde dehydrogenase: ISO16_07155.
  Enzyme N6-(dihydrolipoyl)lysine => Enzyme N6-(lipoyl)lysine. Enzyme N6-(dihydrolipoyl)lysine + NAD+ <=> Enzyme N6-(lipoyl)lysine + NADH + H+ (R07618, EC 1.8.1.4). Catalysed by dihydrolipoyl dehydrogenase: lpdA (ISO16_09600), lpdA (ISO16_12240).
  4-Trimethylammoniobutanal => 4-Trimethylammoniobutanoate. 4-Trimethylammoniobutanal + NAD+ + H2O <=> 4-Trimethylammoniobutanoate + NADH + H+ (R03283, EC 1.2.1.3). Catalysed by aldehyde dehydrogenase (NAD+): ISO16_22955.

This pathway is Lysine degradation - Rhodococcus sp. M8.
KEGG pathway rhmm00310
Class: Metabolism > Amino acid metabolism
